One subsystem of L_lactis_NZ9000 (DriesClose/Validation-PaRMMoSaHN), a genome-scale metabolic model of an organism or community that the file does not name: 4 reactions and 2 genes.

- 2 Acetyl-CoA <-> CoA + Acetoacetyl-CoA in the cytosol. Acetyl-CoA:acetyl-CoA C-acetyltransferase (EC 2.3.1.16, 2.3.1.9), encoded by KDHFCO_04870.
- Acetyl-CoA + Butyryl-CoA <-> CoA + 3-Oxohexanoyl-CoA in the cytosol. butanoyl-CoA:acetyl-CoA C-butanoyltransferase (EC 2.3.1.9, 2.3.1.16), encoded by KDHFCO_04870.
- H+ + CO2 + Acetyl-CoA + 2 Reducedferredoxin <-> Pyruvate + CoA + 2 Oxidizedferredoxin in the cytosol. pyruvate ferredoxin oxidoreductase (EC 1.2.7.1), no gene assigned.
- NAD + (2R)-3-hydroxy-2-methylpropanoate <-> H+ + NADH + (2S)-2-methyl-3-oxopropanoate in the cytosol. 3-Hydroxy-2-methylpropanoate:NAD+ oxidoreductase (EC 1.1.1.31), encoded by KDHFCO_12975.

Subsystem: pyruvate fermentation to butanoate